SRR9205571.asm1 (Gibbons-Lab/2021_microbiome_course_data): genome-scale metabolic model of an organism or community that the file does not name
File SRR9205571.asm1.xml.gz in the GitHub repository Gibbons-Lab/2021_microbiome_course_data.
Description: This model was built with CarveMe version 1.5.1

The model has 2583 reactions, 1575 metabolites and 702 genes. Metabolites by compartment: cytosol 1054, periplasm 279, extracellular space 242.
The model file names no subsystems; reactions are grouped by the subsystem or pathway that their identifiers have in BiGG, VMH, KEGG or MetaCyc, so a group may be only a fragment of its pathway.

Subsystems (reactions, genes):
- Exchange and demand reactions: 239, 0
- Transport, Inner Membrane: 211, 77
- Alternate Carbon Metabolism: 132, 101
- Transport: 130, 84
- Cofactor and Prosthetic Group Biosynthesis: 130, 105
- Nucleotide Salvage Pathway: 122, 62
- Glycerophospholipid metabolism: 106, 13
- PHAs Metabolism: 95, 3
- Transport, Outer Membrane Porin: 89, 5
- Fatty Acid Metabolism: 58, 13
- Inorganic Ion Transport and Metabolism: 57, 53
- Nucleotide Metabolism: 47, 18
- Transport, Outer Membrane: 44, 7
- Cell Envelope Biosynthesis: 44, 29
- Reactions with no subsystem: 42, 32
- Transport, extracellular: 39, 23
- Arginine and proline metabolism: 36, 19
- Membrane Lipid Metabolism: 36, 14
- Amino Acid Metabolism: 33, 22
- Murein Recycling: 31, 13
- Glycolysis / Gluconeogenesis: 29, 47
- Purine and Pyrimidine Biosynthesis: 28, 29
- Methionine Metabolism: 27, 19
- Oxidative Phosphorylation: 24, 35
- Valine, leucine, and isoleucine metabolism: 23, 23
- Cofactor and Prosthetic Group Metabolism: 22, 27
- Tyrosine, Tryptophan, and Phenylalanine Metabolism: 21, 25
- Pyrimidine metabolism: 20, 8
- Pyruvate metabolism: 19, 22
- Cysteine Metabolism: 17, 23
- Butanoate metabolism: 17, 17
- Amino acids and related molecules: 17, 11
- Folate Metabolism: 17, 18
- Murein Biosynthesis: 16, 9
- Citric Acid Cycle: 16, 21
- Threonine and Lysine Metabolism: 16, 20
- Transport, solvent extrusion: 15, 6
- Pentose phosphate pathway: 15, 17
- Nitrogen metabolism: 14, 10
- Glycine and Serine Metabolism: 13, 16
- Histidine metabolism: 13, 14
- Purine metabolism: 11, 7
- ATP-driven transport: 11, 10
- Xenobiotic tolerance: 11, 4
- Carbohydrate Metabolism: 10, 6
- Starch and sucrose metabolism: 10, 6
- Alanine and Aspartate Metabolism: 9, 12
- Carbohydrates and related molecules: 9, 8
- Energy Production and Conversion: 8, 7
- Glycine, serine and threonine metabolism: 8, 9
- Alternate Carbon and Nitrogen source, Amines and Polyamines Metabolism: 8, 2
- Iron uptake and metabolism: 8, 3
- Polyprenyl Metabolism: 8, 4
- Valine, leucine and isoleucine degradation: 8, 8
- Glutamate metabolism: 8, 15
- Metabolite Repair: 8, 2
- Central Metabolism: 7, 7
- Lipid Metabolism: 7, 4
- Nucleotides and nucleic acids: 7, 3
- Transport, ABC system: 7, 6
- Alternate Carbon, Levulinate Metabolism: 7, 2
- Fructose and mannose metabolism: 7, 6
- Nucleotides: 7, 7
- Redox Metabolism: 7, 7
- Lysine metabolism: 7, 3
- Fatty acid activation: 7, 6
- Lysine biosynthesis: 6, 4
- Secondary transporters: 6, 5
- Fatty Acid Degradation: 6, 7
- Lipids: 6, 8
- Propanoate metabolism: 6, 5
- Selenoamino acid metabolism: 6, 6
- Transport of unknown mechanism: 6, 1
- Methylglyoxal Metabolism: 6, 9
- Aromatic Compound degradation: 6, 4
- Galactose metabolism: 6, 3
- Folate biosynthesis: 6, 4
- Glyoxylate Metabolism: 5, 4
- Thiamine metabolism: 5, 3
- TCA cycle: 5, 9
- Phenylalanine, tyrosine and tryptophan biosynthesis: 5, 4
- 4 hydroxyphenylacetate catabolism: 5, 1
- Vitamins and Cofactor Biosynthesis: 5, 3
- Anaplerotic Reactions: 5, 5
- NAD Metabolism: 5, 3
- Alginate biosynthesis: 4, 2
- Pyrimidine catabolism: 4, 3
- Heavy Metal Tolerance: 4, 2
- Energy Metabolism: 4, 3
- Membrane bioenergetics: 4, 4
- Sterol Biosynthesis: 4, 1
- Fatty acid synthesis: 4, 7
- Xylan Metabolism: 4, 2
- Amino acid metabolism: Valine, Leucine and Isoleucine biosynthesis: 3, 3
- Riboflavin metabolism: 3, 4
- Other Amino Acid Metabolism: 3, 2
- Sulfur metabolism: 3, 3
- Nicotinate and nicotinamide metabolism: 3, 2
- Glyoxylate and dicarboxylate metabolism: 3, 5
- One carbon pool by folate: 3, 4
- Terpenoid backbone biosynthesis: 3, 3
- Stickland Reaction: 3, 2
- Mannan Metabolism: 3, 1
- Inositol phosphate metabolism: 3, 4
- Pantothenate and CoA biosynthesis: 2, 2
- Ubiquinone and other terpenoid-quinone biosynthesis: 2, 2
- Aromatic Acid Breakdown: 2, 2
- aminophosphonate metabolism: 2, 3
- Phosphonate and phosphinate metabolism: 2, 2
- Coenzymes and prosthetic groups: 2, 2
- Purine metabolism (De novo): 2, 2
- Tryptophan metabolism: 2, 3
- beta-Alanine metabolism: 2, 2
- ROS Detoxification: 2, 2
- Alternate Carbon, Ascorbate and Aldarate Metabolism: 2, 1
- Photosynthesis: 2, 2
- Oxidoreduction of electron transfer metabolites: 2, 4
- Glucan Metabolism: 2, 3
- Nitrite metabolism: 2, 2
- Tyrosine metabolism: 2, 1
- Channel-type facilitator: 2, 4
- Cell Wall/Membrane/Envelope Metabolism: 2, 2
- Biomass and maintenance functions: 2, 2
- Gluconeogenesis: 2, 1
- Vitamin B6 metabolism: 2, 1
- Inorganic polyphosphates metabolism: 2, 1
- Aminosugar metabolism: 2, 5
- 1 2 Propanediol Catabolism: 1, 0
- Alternate Carbon: 1, 1
- Alternate Carbon, Butanediol Metabolism: 1, 2
- Amino acid metabolism: Cysteine and Methionine metabolism: 1, 1
- IMP Biosynthesis: 1, 2
- Glycerolipid metabolism: 1, 2
- Pentose and glucuronate interconversions: 1, 1
- Alanine, aspartate and glutamate metabolism: 1, 1
- Cell Envelope Biosynthesis, Cellulose Metabolism: 1, 1
- Alternate Carbon and Nitrogen source, Nucleotide Metabolism: 1, 0
- Other function: 1, 1
- Alternate Carbon and Nitrogen source, D Amino acids Metabolism: 1, 0
- Pyrimidine Biosynthesis: 1, 1
- Methionine Salvage: 1, 0
- Methane metabolism: 1, 1
- Phosphate and sulfur: 1, 0
- Cholesterol metabolism: 1, 3
- Lysine degradation: 1, 0
- Calvin cycle/Pentose phosphate pathway: 1, 1
- Glutathione metabolism: 1, 2
- Hydrogen production: 1, 2
- Teichoic acid biosynthesis: 1, 1
- Sulfite metabolism: 1, 0
- Citrate cycle (TCA cycle): 1, 1
- Fatty acid elongation: 1, 5
- Laminarine Metabolism: 1, 2
- Membrane Metabolism: 1, 2
- Cofactor and Prosthetic Group Biosynthesis, Terpenoid backbone biosynthesis: 1, 1
- Inositol Metabolism: 1, 1
- Cofactor biosynthesis: Folate biosynthesis: 1, 2
- Respiratory chain: 1, 6
- Other: 1, 0
- Phenylalanine metabolism: 1, 0
- Aromatic Compounds Degradation, Phenylacetyl CoA Catabolom: 1, 0
- Glyoxylate Biosynthesis: 1, 0
- CoA Biosynthesis: 1, 1
- Translation: 1, 2
- Pyridoxine Metabolism: 1, 1
- Raffinose Metabolism: 1, 1
- FUM transport: 1, 1
- Thiamin Biosynthesis: 1, 1

Biomass reaction Biomass reaction: 0.000223 10-Formyltetrahydrofolate + 0.513689 L-Alanine + 0.000223 S-Adenosyl-L-methionine + 0.295792 L-Arginine + 0.241055 L-Asparagine + 0.241055 L-Aspartate + 54.1248 ATP + 0.005205 Calcium + 0.005205 Chloride + 0.000576 Coenzyme A + 0.0001 Co2+ + 0.133508 CTP + 0.000709 Copper + 0.09158 L-Cysteine + 0.026166 DATP + 0.027017 DCTP + 0.027017 DGTP + 0.026166 DTTP + 0.000223 Flavin adenine dinucleotide oxidized + 0.006715 Fe2+ + 0.007808 Iron (Fe3+) + 0.26316 L-Glutamine + 0.26316 L-Glutamate + 0.612638 Glycine + 0.215096 GTP + 48.6015 H2O + 0.094738 L-Histidine + 0.290529 L-Isoleucine + 0.195193 Potassium + 0.450531 L-Leucine + 0.343161 L-Lysine + 0.153686 L-Methionine + 0.008675 Magnesium + 0.000223 5,10-Methylenetetrahydrofolate + 0.000691 Manganese + 0.0001 Menaquinol 8 + 0.001831 Nicotinamide adenine dinucleotide + 0.000447 Nicotinamide adenine dinucleotide phosphate + 0.185265 L-Phenylalanine + 0.221055 L-Proline + 0.000223 Pyridoxal 5'-phosphate + 0.000223 Riboflavin C17H20N4O6 + 0.215792 L-Serine + 0.004338 Sulfate + 0.000223 5,6,7,8-Tetrahydrofolate + 0.000223 Thiamine diphosphate + 0.253687 L-Threonine + 0.056843 L-Tryptophan + 0.137896 L-Tyrosine + 0.1 Undecaprenyl-diphospho-N-acetylmuramoyl-(N-acetylglucosamine)-L-ala-D-glu-meso-2,6-diaminopimeloyl-D-ala-D-ala + 0.144104 UTP + 0.423162 L-Valine + 0.000341 Zinc => 53.95 ADP + 53.95 H+ + 53.9457 Phosphate + 0.773903 Diphosphate